Novobiocin biosynthesis - Mannheimia haemolytica D171
KEGG pathway mham00401
Organism: Mannheimia haemolytica D171 (Prokaryotes > Bacteria > other Gammaproteobacteria > Mannheimia)
Projected from a reference pathway through KEGG orthologs, so not all of it need apply to this organism.
Class: Metabolism > Biosynthesis of other secondary metabolites

Reactions
- L-Tyrosine <=> 3-(4-Hydroxyphenyl)pyruvate. L-Tyrosine + 2-Oxoglutarate <=> 3-(4-Hydroxyphenyl)pyruvate + L-Glutamate (R00734, EC 2.6.1.1, 2.6.1.9). Catalysed by aspartate aminotransferase: J450_00940; histidinol-phosphate aminotransferase: J450_00175, J450_05305.
- Prephenate => 3-(4-Hydroxyphenyl)pyruvate. Prephenate + NAD+ <=> 3-(4-Hydroxyphenyl)pyruvate + CO2 + NADH + H+ (R01728, EC 1.3.1.12). Catalysed by chorismate mutase / prephenate dehydrogenase: J450_03455.
